Peptidoglycan biosynthesis in Borrelia afzelii (strain PKo)
Subsystem of Path2Models BMID000000142808, a genome-scale metabolic model of Borrelia afzelii (strain PKo). It holds 14 reactions and 10 genes.
The model assigns no subsystems; reactions are grouped by the KEGG pathway of their KEGG reaction, so a group may be only a fragment of its pathway. Arrows are two-way because the pipeline did not curate directions.

1. UDP-N-acetylmuramoyl-L-alanyl-D-glutamyl-meso-2,6-diaminoheptanedioate:D-alanyl-D-alanine ligase(ADP-forming) (MNXR5251_i), EC 6.3.2.10, 6.3.2.15
   H(+) + UDP-N-acetylmuramoyl-L-alanyl-D-glutamyl-6-carboxy-L-lysyl-D-alanyl-D-alanine + ADP + phosphate <-> UDP-N-acetylmuramoyl-L-alanyl-D-gamma-glutamyl-meso-2,6-diaminoheptanedioate(4-) + ATP + D-alanyl-D-alanine  (intracellular)
   Genes: BafPKo_0306

2. D-alanine:D-alanine ligase (ADP-forming) (MNXR614_i), EC 6.3.2.4
   H(+) + D-alanyl-D-alanine + ADP + phosphate <-> 2 D-alanine zwitterion + ATP  (intracellular)
   Genes: BafPKo_0196

3. UDP-N-acetylmuramoyl-L-alanyl-D-glutamyl-L-lysine:alanyl-D-alanine ligase (ADP-forming) (MNXR56012_i), EC 6.3.2.10
   H(+) + ADP + UDP-N-acetyl-alpha-D-muramoyl-L-alanyl-gamma-D-glutamyl-L-lysyl-D-alanyl-D-alanine + phosphate <-> ATP + D-alanyl-D-alanine + UDP-N-acetylmuramoyl-L-alanyl-D-gamma-glutamyl-L-lysine(3-)  (intracellular)
   Genes: BafPKo_0306

4. UDP-N-acetylmuramoyl-L-alanyl-D-glutamate:(L)-meso-2,6-diaminoheptanedioate gamma-ligase (ADP-forming) (MNXR5186_i), EC 6.3.2.13
   H(+) + UDP-N-acetylmuramoyl-L-alanyl-D-gamma-glutamyl-meso-2,6-diaminoheptanedioate(4-) + ADP + phosphate <-> ATP + meso-2,6-diaminopimelic acid dizwitterion + UDP-N-acetylmuramoyl-L-alanyl-D-glutamate(4-)  (intracellular)
   Genes: BafPKo_0197

5. UDP-N-acetylmuramoyl-L-alanine:D-glutamate ligase(ADP-forming) (MNXR5205_i), EC 6.3.2.9
   H(+) + ADP + phosphate + UDP-N-acetylmuramoyl-L-alanyl-D-glutamate(4-) <-> UDP-N-acetylmuramoyl-L-alaninate(3-) + ATP + D-glutamate  (intracellular)
   Genes: BafPKo_0601

6. UDP-N-acetylmuramate:L-alanine ligase (ADP-forming) (MNXR55986_i), EC 6.3.2.8
   H(+) + UDP-N-acetylmuramoyl-L-alaninate(3-) + ADP + phosphate <-> ATP + L-alanine zwitterion + UDP-N-acetyl-alpha-D-muramate  (intracellular)
   Genes: BafPKo_0845

7. UDP-N-acetylmuramate:NADP+ oxidoreductase (MNXR56251_i), EC 1.1.1.158
   H(+) + NADH(2-) + UDP-N-acetyl-3-O-(1-carboxylatovinyl)-alpha-D-glucosamine <-> UDP-N-acetyl-alpha-D-muramate + NAD(+)  (intracellular)
   Genes: BafPKo_0615

8. UDP-N-acetylmuramate:NADP+ oxidoreductase (MNXR55988_i), EC 1.1.1.158
   H(+) + UDP-N-acetyl-3-O-(1-carboxylatovinyl)-alpha-D-glucosamine + NADPH <-> NADP(+) + UDP-N-acetyl-alpha-D-muramate  (intracellular)
   Genes: BafPKo_0615

9. undecaprenyl-diphosphate phosphohydrolase (MNXR56541_i), EC 3.6.1.27
   H2O + Undecaprenyl diphosphate <-> H(+) + ditrans,octacis-undecaprenyl phosphate + phosphate  (intracellular)
   Genes: BafPKo_0260

10. UDPMurAc(oyl-L-Ala-D-gamma-Glu-L-Lys-D-Ala-D-Ala):undecaprenyl-phosphate phospho-N-acetylmuramoyl-pentapeptide-transferase (MNXR59903_i), EC 2.7.8.13
   undecaprenyldiphosphonato-N-acetylmuramoyl-L-alanyl-D-gamma-glutamyl-L-lysyl-D-alanyl-D-alanine + UMP(2-) <-> UDP-N-acetyl-alpha-D-muramoyl-L-alanyl-gamma-D-glutamyl-L-lysyl-D-alanyl-D-alanine + ditrans,octacis-undecaprenyl phosphate  (intracellular)
   Genes: BafPKo_0305

11. UDP-N-acetylmuramoyl-L-alanyl-gamma-D-glutamyl-meso-2,6-diaminopimeloyl-D-alanyl-D-alanine:undecaprenyl-phosphate phospho-N-acetylmuramoyl-pentapeptide-transferase (MNXR36199_i), EC 2.7.8.13
   UDP-N-acetylmuramoyl-L-alanyl-D-glutamyl-6-carboxy-L-lysyl-D-alanyl-D-alanine + ditrans,octacis-undecaprenyl phosphate <-> N-acetylmuramoyl-L-alanyl-D-glutamyl-meso-2,6-diaminopimelyl-D-alanyl-D-alanine-diphosphoundecaprenol + UMP(2-)  (intracellular)
   Genes: BafPKo_0305

12. UDP-N-acetyl-D-glucosamine:undecaprenyl-diphospho-N-acetylmuramoyl-L-alanyl-gamma-D-glutamyl-meso-2,6-diaminopimeloyl-D-alanyl-D-alanine 4-beta-N-acetylglucosaminlytransferase (MNXR55985_i), EC 2.4.1.227
   H(+) + N-acetylmuramoyl-L-alanyl-D-glutamyl-meso-2,6-diaminopimelyl-D-alanyl-D-alanine-diphosphoundecaprenyl-N-acetylglucosamine + UDP <-> N-acetylmuramoyl-L-alanyl-D-glutamyl-meso-2,6-diaminopimelyl-D-alanyl-D-alanine-diphosphoundecaprenol + UDP-N-acetyl-alpha-D-glucosamine(2-)  (intracellular)
   Genes: BafPKo_0792

13. Phosphoenolpyruvate:UDP-N-acetyl-D-glucosamine 1-carboxyvinyl-transferase (MNXR55980_i), EC 2.5.1.7
   UDP-N-acetyl-alpha-D-glucosamine(2-) + phosphoenolpyruvate <-> UDP-N-acetyl-3-O-(1-carboxylatovinyl)-alpha-D-glucosamine + phosphate  (intracellular)
   Genes: BafPKo_0489

14. UDP-N-acetyl-D-glucosamine:N-acetyl-alpha-D-muramyl(oyl-L-Ala-gamma-D-Glu-L-Lys-D-Ala-D-Ala)-diphosphoundecaprenol 4-beta-N-acetylglucosaminlytransferase (MNXR55984_i), EC 2.4.1.227
   H(+) + undecaprenyldiphosphonato-N-acetyl-(N-acetylglucosaminyl)muramoyl-L-alanyl-gamma-D-glutamyl-L-lysyl-D-alanyl-D-alanine + UDP <-> undecaprenyldiphosphonato-N-acetylmuramoyl-L-alanyl-D-gamma-glutamyl-L-lysyl-D-alanyl-D-alanine + UDP-N-acetyl-alpha-D-glucosamine(2-)  (intracellular)
   Genes: BafPKo_0792

Genes: BafPKo_0306, BafPKo_0197, BafPKo_0845, BafPKo_0601, BafPKo_0196, BafPKo_0489, BafPKo_0615, BafPKo_0260, BafPKo_0792, BafPKo_0305